One subsystem of v4.1.2 (Halion1/dFBA-Y.lipo), a genome-scale metabolic model of Yarrowia lipolytica: 12 reactions.

reaction | equation | compartment | EC | gene rule | PMID
Amino acid composition | 0.388 L-alanine + 0.229 L-arginine + 0.259 L-asparagine + 0.259 L-aspartate + 0.047 L-cysteine + 0.316 L-glutamate + 0.316 L-glutamine + 0.283 L-glycine + 0.148 L-histidine + 0.21 L-isoleucine + 0.421 L-leucine + 0.334 L-lysine + 0.148 L-methionine + 0.229 L-phenylalanine + 0.225 L-proline + 0.269 L-serine + 0.292 L-threonine + 0.047 L-tryptophan + 0.148 L-tyrosine + 0.292 L-valine → protein | cytoplasm | - | - | -
Biomass production | 0.0757 AMP + 86.7881 ATP + 0.4068 chitin + 0.0578 CMP + 0.0383 dAMP + 0.0377 dCMP + 0.0377 dGMP + 0.0383 dTMP + 0.093 GMP + 0.0032 trehalose + 0.0623 UMP + 0.4415 (1-3)-beta-D-glucan + 0.1104 mannan + protein + lipids → 86.7881 ADP + 86.7881 phosphate + biomass | cytoplasm | - | - | -
Non-growth associated maintenance (NGAM) | ATP → ADP + phosphate | cytoplasm | - | - | -
Acyl-CoAs pool | 0.003 lauroyl-CoA + 0.002 myristoyl-CoA + 0.19 palmitoyl-CoA + 0.042 stearoyl-CoA + 0.515 oleoyl-CoA + 0.199 linoleoyl-CoA ⇌ 0.951 acyl-CoA | endoplasmic reticulum membrane | - | - | -
Acyl-CoAs pool | 0.003 lauroyl-CoA + 0.002 myristoyl-CoA + 0.19 palmitoyl-CoA + 0.042 stearoyl-CoA + 0.515 oleoyl-CoA + 0.199 linoleoyl-CoA ⇌ 0.951 acyl-CoA | lipid particle | - | - | -
Acyl-CoAs pool | 0.515 oleoyl-CoA + 0.199 linoleoyl-CoA + 0.003 lauroyl-CoA + 0.002 myristoyl-CoA + 0.19 palmitoyl-CoA + 0.042 stearoyl-CoA ⇌ 0.951 acyl-CoA | mitochondrial membrane | - | - | -
Fatty acids pool | 0.003 laurate + 0.002 myristate + 0.19 palmitate + 0.042 stearate + 0.515 oleate + 0.199 linoleate ⇌ 0.951 fatty acid | endoplasmic reticulum membrane | - | - | -
Fatty acids pool | 0.515 oleate + 0.19 palmitate + 0.042 stearate + 0.003 laurate + 0.002 myristate + 0.199 linoleate ⇌ 0.951 fatty acid | cell envelope | - | - | -
Fatty acids pool | 0.003 laurate + 0.002 myristate + 0.19 palmitate + 0.042 stearate + 0.515 oleate + 0.199 linoleate ⇌ 0.951 fatty acid | lipid particle | - | - | -
Lipids pool | 21.176 ergosterol [cytoplasm] + 0.1 ergosteryl palmitoleate [lipid particle] + 0.305 ergosteryl oleate [lipid particle] + 1.967 phosphatidyl-L-serine [endoplasmic reticulum membrane] + 12.51 triglyceride [lipid particle] + 3.152 fatty acid [lipid particle] + 3.6 1-phosphatidyl-1D-myo-inositol [endoplasmic reticulum membrane] + 0.842 cardiolipin [mitochondrial membrane] + 3.399 phosphatidate [lipid particle] + 10.101 phosphatidylethanolamine [lipid particle] + 14.24 phosphatidylcholine [lipid particle] → 1000 lipids [cytoplasm] | several | - | - | -
Fatty acids pool | 0.003 laurate + 0.002 myristate + 0.19 palmitate + 0.042 stearate + 0.515 oleate + 0.199 linoleate ⇌ 0.951 fatty acid | mitochondrion | - | - | -
Fatty acids pool | 0.19 palmitate + 0.042 stearate + 0.003 laurate + 0.002 myristate + 0.515 oleate + 0.199 linoleate ⇌ 0.951 fatty acid | mitochondrial membrane | - | - | -

Subsystem: Model specific